Cardiolipin Biosynthesis CL(18:2(9Z,12Z)/14:0/20:5(5Z,8Z,11Z,14Z,17Z)/22:5(7Z,10Z,13Z,16Z,19Z)) (SMP0656584)

Organism: Rattus norvegicus
Category: Metabolite Pathway / Metabolic

Summary
Cardiolipin (CL) is an important component of the inner mitochondrial membrane where it constitutes about 20% of the total lipid composition. It is essential for the optimal function of numerous enzymes that are involved in mitochondrial energy metabolism (Wikipedia). Cardiolipin biosynthesis occurs mainly in the mitochondria, but there also exists an alternative synthesis route for CDP-diacylglycerol that takes place in the endoplasmic reticulum. This second route may supplement this pathway. All membrane-localized enzymes are coloured dark green in the image. First, dihydroxyacetone phosphate (or glycerone phosphate) from glycolysis is used by the cytosolic enzyme glycerol-3-phosphate dehydrogenase [NAD(+)] to synthesize sn-glycerol 3-phosphate. Second, the mitochondrial outer membrane enzyme glycerol-3-phosphate acyltransferase esterifies an acyl-group to the sn-1 position of sn-glycerol 3-phosphate to form 1-acyl-sn-glycerol 3-phosphate (lysophosphatidic acid or LPA). Third, the enzyme 1-acyl-sn-glycerol-3-phosphate acyltransferase converts LPA into phosphatidic acid (PA or 1,2-diacyl-sn-glycerol 3-phosphate) by esterifying an acyl-group to the sn-2 position of the glycerol backbone. PA is then transferred to the inner mitochondrial membrane to continue cardiolipin synthesis. Fourth, magnesium-dependent phosphatidate cytidylyltransferase catalyzes the conversion of PA into CDP-diacylglycerol. Fifth, CDP-diacylglycerol--glycerol-3-phosphate 3-phosphatidyltransferase synthesizes phosphatidylglycerophosphate (PGP). Sixth, phosphatidylglycerophosphatase and protein-tyrosine phosphatase dephosphorylates PGP to form phosphatidylglycerol (PG). Last, cardiolipin synthase catalyzes the synthesis of cardiolipin by transferring a phosphatidyl group from a second CDP-diacylglycerol to PG. It requires a divalent metal cation cofactor.

References
PMID 15057822, PMID 22673903, PMID 15489334, PMID 15632090